Organism: Saccharomyces cerevisiae S288C
Source: YMDB

Proteins:
Probable 1-acyl-sn-glycerol-3-phosphate acyltransferase (SLC1, YDL052C, P33333); Glycerol-3-phosphate O-acyltransferase 1 (GPT1, YBL011W, P32784); Glycerol-3-phosphate O-acyltransferase 2 (GPT2, YKR067W, P36148); Lysophospholipid acyltransferase (ALE1, YOR175C, Q08548); CDP-diacylglycerol--glycerol-3-phosphate 3-phosphatidyltransferase (PGS1, YCL004W, P25578); Phosphatidate cytidylyltransferase (CDS1, YBR029C, P38221); Cardiolipin synthase (CRD1, YDL142C, Q07560); Lipase 5 (TGL5, YOR081C, Q12043); Lipase 4 (TGL4, YKR089C, P36165); Phosphatidylglycerophosphatase GEP4, mitochondrial (GEP4, YHR100C, P38812); Taz1p (N1NWI7); Cld1p (N1P9W4); Mitochondrial distribution and morphology protein 35 (MDM35, YKL053C-A, O60200); Mitochondrial distribution and morphology protein 10 (MDM10, YAL010C, P18409); Maintenance of mitochondrial morphology protein 1 (MMM1, YLL006W, P41800); Mitochondrial distribution and morphology protein 34 (MDM34, YGL219C, P53083); Phosphatidate cytidylyltransferase, mitochondrial (TAM41, YGR046W, P53230); Protein UPS1, mitochondrial (UPS1, YLR193C, Q05776); Lysophosphatidic acid:oleoyl-CoA acyltransferase 1 (LOA1, YPR139C, Q06508); Mitochondrial distribution and morphology protein 12 (MDM12, YOL009C, Q92328)

Metabolites:
Coenzyme A; Glycerol 3-phosphate; Pyrophosphate; LPA(16:0/0:0); Cytidine triphosphate; Palmityl-CoA; Dihydroxyacetone phosphate; Cytidine monophosphate; NADPH; NADP; hexadec-2-enoyl-CoA; palmitoyl-CoA; hydron; water; phosphate; PA(16:0/16:1(9Z)); CL(10:0/16:1(11Z)/20:1(13Z)/26:1(9Z)); 1-MLCL(0:0/16:0/16:0/16:0); 2-MLCL(16:0/16:0/16:0/0:0); CDP-DG(10:0/16:1(11Z)); CDP-DG(20:1(13Z)/26:1(9Z)); PA(10:0/16:1(11Z)); PGP(16:0/16:0); PG(16:0/16:0); Glycerone phosphate

Reactions of these enzymes among the pathway's metabolites:
1. PA(10:0/16:1(11Z)) + Hydrogen Ion + Cytidine triphosphate => Pyrophosphate + CDP-DG(10:0/16:1(11Z)); enzyme: Phosphatidate cytidylyltransferase (CDS1), Phosphatidate cytidylyltransferase, mitochondrial (TAM41)
2. CDP-DG(10:0/16:1(11Z)) + Glycerol 3-phosphate => PGP(16:0/16:0) + Hydrogen Ion + Cytidine monophosphate; enzyme: CDP-diacylglycerol--glycerol-3-phosphate 3-phosphatidyltransferase (PGS1)
3. PGP(16:0/16:0) + water => phosphate + PG(16:0/16:0); enzyme: Phosphatidylglycerophosphatase GEP4, mitochondrial (GEP4)
4. PG(16:0/16:0) + CDP-DG(20:1(13Z)/26:1(9Z)) => Cytidine monophosphate + Hydrogen Ion + CL(10:0/16:1(11Z)/20:1(13Z)/26:1(9Z)); enzyme: Cardiolipin synthase (CRD1)
5. CL(10:0/16:1(11Z)/20:1(13Z)/26:1(9Z)) => 1-MLCL(0:0/16:0/16:0/16:0); enzyme: Cld1p (N1P9W4)
6. 2-MLCL(16:0/16:0/16:0/0:0) => CL(10:0/16:1(11Z)/20:1(13Z)/26:1(9Z)); enzyme: Taz1p (N1NWI7)

Pathway: Cardiolipin Biosynthesis CL(10:0/16:1(11Z)/20:1(13Z)/26:1(9Z)) (PW005450)